AGORA2 Cutibacterium acnes HL025PA1: Squalene and cholesterol synthesis
Organism: Cutibacterium acnes HL025PA1
4 reactions and 6 genes.

- (R)-5-Diphosphomevalonate + ATP => ADP + Carbon dioxide + Isopentenyl diphosphate + hydrogenphosphate in the cytosol. Diphosphomevalonate Decarboxylase, Cytosol, encoded by WP_002533258.1.
- Isopentenyl diphosphate <=> Dimethylallyl diphosphate in the cytosol. Isopentenyl-Diphosphate D-Isomerase (EC 5.3.3.2), encoded by HMPREF9587_RS07590 or WP_002530756.1.
- Farnesyl diphosphate <=> alpha-Farnesene + Diphosphate in the cytosol. (2E,6E)-farnesyl-diphosphate diphosphate-lyase(alpha-farnesene-forming), encoded by WP_002517990.1 or HMPREF9587_RS04350.
- ATP + (R)-mevalonate => (R)-5-phosphonatomevalonate(3-) + ADP + proton in the cytosol. Mevalonate Kinase (ATP) Cytosol, encoded by HMPREF9587_RS12335.